One subsystem of 1035195.3 (emmamglass/ProbioticsAndWomensHealth), a genome-scale metabolic model of Corynebacterium durum F0235: 16 reactions and 19 genes.
The model file names no subsystems; reactions are grouped by the subsystem or pathway that their identifiers have in BiGG, VMH, KEGG or MetaCyc, so a group may be only a fragment of its pathway.
Gene identifiers with a prefix, such as cted:CTEST_11560, appear to be sequence matches in KEGG and can belong to other species.

- Sucrose + Protein N-pros-phosphohistidine ⇌ 6-Phosphosucrose + Protein histidine in the cytosol. R06212 (EC 2.7.1.69), encoded by cted:CTEST_11560.
- H2O + 6-Phosphosucrose ⇌ D-Fructose + D-glucose-6-phosphate in the cytosol. Beta-Fructofuranosidase (EC 3.2.1.26), encoded by cgt:cgR_2548 or chn:A605_05655.
- TRHL + Protein N-pros-phosphohistidine ⇌ Trehalose 6-phosphate + Protein histidine in the cytosol. rxn11965 (EC 2.7.1.69), encoded by egv:EGCR1_01800.
- Trehalose 6-phosphate + H2O ⇌ TRHL + Phosphate in the cytosol. R06228 (EC 3.1.3.12), encoded by cdi:DIP1968.
- Maltose ⇌ TRHL in the cytosol. Maltose alpha-D-glucosylmutase (EC 5.4.99.16), encoded by cei:CEPID_08995.
- 6-O-phosphonato-alpha-D-glucopyranose + UDP-glucose ⇌ UDP + Trehalose 6-phosphate in the cytosol. Udpglucose:D-Glucose-6-Phosphate 1-Alpha-D-Glucosyltransferase, Nucleus (EC 2.4.1.15), encoded by chn:A605_12035.
- H2O + Sucrose ⇌ ALPHA-D-GLUCOSE + FRUCTOSE in the cytosol. R06088 (EC 3.2.1.20, 3.2.1.26, 3.2.1.48), encoded by cgt:cgR_2548 or chn:A605_05655 or dco:SAMEA4475696_1400 or sna:Snas_3307.
- H2O + Maltose ⇌ 2 ALPHA-D-GLUCOSE in the cytosol. maltose glucohydrolase (EC 3.2.1.20), encoded by dco:SAMEA4475696_1400 or sna:Snas_3307.
- ATP + FRUCTOSE ⇌ ADP + H+ + 6-O-phosphonato-beta-D-fructofuranose in the cytosol. Hexokinase (EC 2.7.1.1, 2.7.1.4), encoded by cvt:B843_11160.
- D-Glucoside + H2O ⇌ ROH + D-Glucose in the cytosol. D-Glucoside glucohydrolase (EC 3.2.1.21), encoded by now:GBF35_11770 or mfol:DXT68_14260.
- CELB + H2O ⇌ 2 beta-D-Glucose in the cytosol. Cellobiose Glucohydrolase (EC 3.2.1.21), encoded by now:GBF35_11770 or mfol:DXT68_14260.
- beta-D-Glucose 1-phosphate ⇌ beta-D-Glucose 6-phosphate in the cytosol. beta-D-Glucose 1-phosphate 1,6-phosphomutase (EC 5.4.2.6), encoded by tna:CTN_1320.
- Amylose + Glucose-1-phosphate ⇌ Starch + Phosphate in the cytosol. 1,4-alpha-D-Glucan:orthophosphate alpha-D-glucosyltransferase (EC 2.4.1.1), encoded by chm:B842_09555 or cei:CEPID_08050 or mick:B1A86_00005805.
- Maltose + ATP ⇌ 4-O-alpha-D-glucopyranosyl-1-O-phosphonato-alpha-D-glucopyranose + ADP + H+ in the cytosol. ATP:alpha-maltose 1-phosphotransferase (EC 2.7.1.175), encoded by chn:A605_10520.
- UDPglucuronate ⇌ UDPgalacturonate in the cytosol. UDP glucuronic epimerase (EC 5.1.3.6), encoded by deo:CAY53_10930.
- ATP + Glucose-1-phosphate → ADPglucose + PPi in the cytosol. Adenosine Diphosphate Glucose Pyrophosphorylase (EC 2.7.7.27), encoded by caz:CARG_03725.

Genes: cdi:DIP1968, cted:CTEST_11560, chn:A605_12035, cgt:cgR_2548, chn:A605_05655, dco:SAMEA4475696_1400, sna:Snas_3307, now:GBF35_11770, mfol:DXT68_14260, tna:CTN_1320, egv:EGCR1_01800, chm:B842_09555, cei:CEPID_08050, mick:B1A86_00005805, chn:A605_10520, cvt:B843_11160, deo:CAY53_10930, caz:CARG_03725, cei:CEPID_08995

Subsystem: Starch and sucrose metabolism